One subsystem of AGORA2 Escherichia coli KTE103, a genome-scale metabolic model of Escherichia coli KTE103, version 2.01: 17 reactions and 27 genes.

1. 5aizc decarboxylase, EC 4.1.1.21
   5-amino-1-(5-phospho-D-ribosyl)imidazole-4-carboxylate + H+ → 5-amino-1-(5-phospho-D-ribosyl)imidazole + CO2  (cytosol)
   Genes: (A1WQ_RS18605 and A1WQ_RS18610) or A1WQ_RS18610 or A1WQ_RS18605

2. 5-Hydroxyisourate amidohydrolase
   5-Hydroxyisourate + H2O ⇌ 5-Hydroxy-2-oxo-4-ureido-2,5-dihydro-1H-imidazole-5-carboxylate + H+  (cytosol)
   Genes: A1WQ_RS15795 or WP_000126534.1

3. Adenosine Deaminase, EC 3.5.4.4
   Adenosine + H2O + H+ → Inosine + Ammonium  (cytosol)
   Genes: WP_016245323.1 or A1WQ_RS14015 or WP_000567490.1 or A1WQ_RS12740

4. Purine-Nucleoside Phosphorylase (Inosine), EC 2.4.2.1, 2.4.2.15
   Inosine + phosphate ⇌ Hypoxanthine + alpha-D-Ribose 1-phosphate  (cytosol)
   Genes: A1WQ_RS20985 or A1WQ_RS08315 or (WP_000084573.1 or WP_000224879.1)

5. Purine-Nucleoside Phosphorylase (Deoxyinosine), EC 2.4.2.1, 2.4.2.4
   Deoxyinosine + phosphate ⇌ 2-Deoxy-D-ribose 1-phosphate + Hypoxanthine  (cytosol)
   Genes: A1WQ_RS20985 or A1WQ_RS08315 or (WP_000224879.1 or WP_000084573.1)

6. Purine-Nucleoside Phosphorylase (Deoxyadenosine), EC 2.4.2.1
   2-deoxyadenosine + phosphate ⇌ 2-Deoxy-D-ribose 1-phosphate + Adenine  (cytosol)
   Genes: A1WQ_RS20985 or A1WQ_RS08315 or (WP_000084573.1 or WP_000224879.1)

7. Purine-Nucleoside Phosphorylase (Deoxyguanosine), EC 2.4.2.1, 2.4.2.4
   Deoxyguanosine + phosphate ⇌ 2-Deoxy-D-ribose 1-phosphate + Guanine  (cytosol)
   Genes: A1WQ_RS20985 or A1WQ_RS08315 or (WP_000084573.1 or WP_000224879.1)

8. Guanine Deaminase, EC 3.5.4.3
   Guanine + H2O + H+ → Ammonium + Xanthine  (cytosol)
   Genes: (A1WQ_RS05925 or WP_001556198.1) or (A1WQ_RS12740 or A1WQ_RS14015 or WP_000567490.1 or WP_016245323.1)

9. Xanthine phosphoribosyltransferase, reversible, EC 2.4.2.22, 2.4.2.8
   Diphosphate + Xanthosine 5-phosphate ⇌ 5-Phospho-alpha-D-ribose 1-diphosphate + Xanthine  (cytosol)
   Genes: A1WQ_RS20305 or A1WQ_RS19755 or WP_001291990.1

10. Xanthine:NAD+ Oxidoreductase, EC 1.17.1.4
   H2O + NAD+ + Xanthine → H+ + NADH + Urate  (cytosol)
   Genes: A1WQ_RS19705 or (A1WQ_RS06010 and A1WQ_RS06005 and A1WQ_RS06000)

11. Purine-Nucleoside Phosphorylase (Guanosine), EC 2.4.2.1, 2.4.2.15
   Guanosine + phosphate ⇌ Guanine + alpha-D-Ribose 1-phosphate  (cytosol)
   Genes: A1WQ_RS20985 or A1WQ_RS08315 or (WP_000224879.1 or WP_000084573.1)

12. Purine nucleoside:orthophosphate ribosyltransferase
   Nebularine + phosphate ⇌ Purine + alpha-D-Ribose 1-phosphate  (cytosol)
   Genes: WP_000224879.1 or WP_000084573.1

13. adenosine hydrolase, EC 3.2.2.8
   Adenosine + H2O → Adenine + D-ribose  (cytosol)
   Genes: A1WQ_RS09755 or A1WQ_RS20755

14. allantoinase, EC 3.5.2.5
   Allantoin + H2O → allantoate + H+  (cytosol)
   Genes: A1WQ_RS18660

15. 5-Nucleotidase (IMP), EC 3.1.3.5, 3.1.3.99
   H2O + IMP → Inosine + phosphate  (cytosol)
   Genes: A1WQ_RS18810

16. ureidoglycolate dehydrogenase, EC 1.1.1.154
   NAD+ + (-)-Ureidoglycolate → H+ + NADH + Oxalureate  (cytosol)
   Genes: (A1WQ_RS18635 or WP_000703917.1) or (A1WQ_RS18635 or WP_000703917.1)

17. (S)-urdglyc[c]:nad[c]P+ oxidoreductase, EC 1.1.1.154
   NADP+ + (-)-Ureidoglycolate ⇌ H+ + NADPH + Oxalureate  (cytosol)
   Genes: (WP_000703917.1 or A1WQ_RS18635) or (WP_000703917.1 or A1WQ_RS18635)

Genes: A1WQ_RS18605, A1WQ_RS18610, A1WQ_RS15795, WP_000126534.1, WP_016245323.1, A1WQ_RS14015, WP_000567490.1, A1WQ_RS12740, A1WQ_RS09755, A1WQ_RS20755, A1WQ_RS18660, A1WQ_RS05925, WP_001556198.1, A1WQ_RS18810, WP_000224879.1, WP_000084573.1, A1WQ_RS20985, A1WQ_RS08315, A1WQ_RS18635, WP_000703917.1, A1WQ_RS20305, A1WQ_RS19755, WP_001291990.1, A1WQ_RS19705, A1WQ_RS06010, A1WQ_RS06005, A1WQ_RS06000

Subsystem: Purine catabolism